EMBL GEMs Lactobacillus apis Hma11: Reactions with no subsystem
Organism: Lactobacillus apis Hma11
6 reactions and 4 genes.

1. 3-ketoacyl-CoA thiolase, EC 2.3.1.9
   3-Oxohexadecanoyl-CoA + CoA → Acetyl-CoA + Tetradecanoyl-CoA (n-C14:0CoA)  (cytosol)

2. Hydroxymethylglutaryl CoA synthase (ir), EC 2.3.3.10
   Acetoacetyl-CoA + Acetyl-CoA + H2O → CoA + H+ + Hydroxymethylglutaryl CoA  (cytosol)
   Genes: WP_046306406.1

3. Hydroxymethylglutaryl CoA reductase (ir), EC 1.1.1.34
   2 H+ + 2 NADPH + Hydroxymethylglutaryl CoA → CoA + 2 NADP+ + R Mevalonate  (cytosol)
   Genes: WP_046306404.1

4. Nicotinate phosphoribosyltransferase
   Nicotinate D-ribonucleotide + Diphosphate ⇌ H+ + Nicotinate + 5-Phospho-alpha-D-ribose 1-diphosphate  (cytosol)
   Genes: WP_046306123.1

5. Phosphoglycerate mutase, EC 5.4.2.12
   3-Phospho-D-glycerate ⇌ D-Glycerate 2-phosphate  (cytosol)
   Genes: WP_046307463.1

6. Biomass reaction
   0.000215957 10-Formyltetrahydrofolate + 0.497466 L-Alanine + 0.000215957 S-Adenosyl-L-methionine + 0.286451 L-Arginine + 0.233442 L-Asparagine + 0.233442 L-Aspartate + 52.4155 ATP + 0.00504062 Calcium + 0.00504062 Chloride + 0.000557809 CoA + 9.68419e-05 Co2+ + 0.129292 CTP + 0.000686609 Cu2+ + 0.0886878 L-Cysteine + 0.0253397 DATP + 0.0261638 DCTP + 0.0261638 DGTP + 0.0253397 DTTP + 0.000215957 FAD + 0.00650293 Fe2+ + 0.00756142 Fe3+ + 0.254849 L-Glutamine + 0.254849 L-Glutamate + 0.59329 Glycine + 0.208303 GTP + 47.0666 H2O + 0.0917461 L-Histidine + 0.281354 L-Isoleucine + 0.189029 Potassium + 0.436303 L-Leucine + 0.332324 L-Lysine + 0.148832 L-Methionine + 0.00840103 Magnesium + 0.000215957 5,10-Methylenetetrahydrofolate + 0.000669178 Mn2+ + 9.68419e-05 Menaquinol 8 + 0.00177318 NAD+ + 0.000432883 NADP+ + 0.179414 L-Phenylalanine + 0.214074 L-Proline + 0.000215957 Pyridoxal 5'-phosphate + 0.000215957 Riboflavin + 0.208977 L-Serine + 0.004201 Sulfate + 0.000215957 5,6,7,8-Tetrahydrofolate + 0.000215957 Thiamine diphosphate + 0.245675 L-Threonine + 0.0550478 L-Tryptophan + 0.133541 L-Tyrosine + 0.0968419 Undecaprenyl-diphospho-N-acetylmuramoyl-(N-acetylglucosamine)-L-ala-D-glu-meso-2,6-diaminopimeloyl-D-ala-D-ala + 0.139553 UTP + 0.409798 L-Valine + 0.000330231 Zinc → 52.2462 ADP + 52.2462 H+ + 52.242 Phosphate + 0.749462 Diphosphate  (cytosol)

Genes: WP_046306404.1, WP_046306406.1, WP_046306123.1, WP_046307463.1